Metabolic pathways - Callithrix jacchus (white-tufted-ear marmoset) (part 1 of 14)
KEGG pathway cjc01100
Organism: Callithrix jacchus (white-tufted-ear marmoset) (Eukaryotes > Animals > Mammals > Primates)
The steps and any description are KEGG's general ones. This genome's genes are matched to them by orthology.
Class: Pathway map

[Bile acid biosynthesis, cholesterol => cholate/chenodeoxycholate (module M00104, complete in this genome)]
Step 1: Cholesterol <=> 7alpha-Hydroxycholesterol. Cholesterol + Oxygen + [Reduced NADPH---hemoprotein reductase] <=> 7alpha-Hydroxycholesterol + [Oxidized NADPH---hemoprotein reductase] + H2O (R01463, EC 1.14.14.23). Catalysed by cholesterol 7alpha-monooxygenase: CYP7A1 (100399021).
Step 2: 7alpha-Hydroxycholesterol <=> 7alpha-Hydroxycholest-4-en-3-one. 7alpha-Hydroxycholesterol + NAD+ <=> 7alpha-Hydroxycholest-4-en-3-one + NADH + H+ (R04263, EC 1.1.1.181). Catalysed by cholest-5-ene-3beta,7alpha-diol 3beta-dehydrogenase: HSD3B7 (100385140).
Step 3: 7alpha-Hydroxycholest-4-en-3-one <=> 4-Cholesten-7alpha,12alpha-diol-3-one. 7alpha-Hydroxycholest-4-en-3-one + [Reduced NADPH---hemoprotein reductase] + Oxygen <=> 4-Cholesten-7alpha,12alpha-diol-3-one + [Oxidized NADPH---hemoprotein reductase] + H2O (R04826, EC 1.14.14.139). Catalysed by sterol 12-alpha-hydroxylase: CYP8B1 (100402181).
Step 4: 4-Cholesten-7alpha,12alpha-diol-3-one <=> 7alpha,12alpha-Dihydroxy-5beta-cholestan-3-one. 7alpha,12alpha-Dihydroxy-5beta-cholestan-3-one + NADP+ <=> 4-Cholesten-7alpha,12alpha-diol-3-one + NADPH + H+ (R04823, EC 1.3.1.3). Catalysed by 3-oxo-5-beta-steroid 4-dehydrogenase: AKR1D1 (100409275).
Step 5: 7alpha,12alpha-Dihydroxy-5beta-cholestan-3-one <=> 3alpha,7alpha,12alpha-Trihydroxy-5beta-cholestane. 3alpha,7alpha,12alpha-Trihydroxy-5beta-cholestane + NAD+ <=> 7alpha,12alpha-Dihydroxy-5beta-cholestan-3-one + NADH + H+ (R04824, EC 1.1.1.50). Catalysed by 3alpha-hydroxysteroid 3-dehydrogenase / chlordecone reductase: 100405255, AKR1C4 (100405615). Alternatively: 3alpha,7alpha,12alpha-Trihydroxy-5beta-cholestane + NADP+ <=> 7alpha,12alpha-Dihydroxy-5beta-cholestan-3-one + NADPH + H+ (R04825, EC 1.1.1.50). Catalysed by 3alpha-hydroxysteroid 3-dehydrogenase / chlordecone reductase: 100405255, AKR1C4.
Step 6: 3alpha,7alpha,12alpha-Trihydroxy-5beta-cholestane <=> 3alpha,7alpha,12alpha,26-Tetrahydroxy-5beta-cholestane. 3alpha,7alpha,12alpha-Trihydroxy-5beta-cholestane + Oxygen + 2 H+ + 2 Reduced adrenal ferredoxin <=> 3alpha,7alpha,12alpha,26-Tetrahydroxy-5beta-cholestane + H2O + 2 Oxidized adrenal ferredoxin (R04807, EC 1.14.15.15). Catalysed by cholestanetriol 26-monooxygenase: CYP27A1 (100393783).
Step 7: 3alpha,7alpha,12alpha,26-Tetrahydroxy-5beta-cholestane <=> 3alpha,7alpha,12alpha-Trihydroxy-5beta-cholestan-26-al (R08759, EC 1.14.15.15). Catalysed by cholestanetriol 26-monooxygenase: CYP27A1.
Step 8: 3alpha,7alpha,12alpha-Trihydroxy-5beta-cholestan-26-al <=> 3alpha,7alpha,12alpha-Trihydroxy-5beta-cholestanoate. 3alpha,7alpha,12alpha-Trihydroxy-5beta-cholestan-26-al + Oxygen + 2 H+ + 2 Reduced adrenal ferredoxin <=> 3alpha,7alpha,12alpha-Trihydroxy-5beta-cholestanoate + H2O + 2 Oxidized adrenal ferredoxin (R08761, EC 1.14.15.15). Catalysed by cholestanetriol 26-monooxygenase: CYP27A1.
Step 9: 3alpha,7alpha,12alpha-Trihydroxy-5beta-cholestanoate <=> (25R)-3alpha,7alpha,12alpha-Trihydroxy-5beta-cholestan-26-oyl-CoA. 3alpha,7alpha,12alpha-Trihydroxy-5beta-cholestanoate + ATP + CoA <=> (25R)-3alpha,7alpha,12alpha-Trihydroxy-5beta-cholestan-26-oyl-CoA + AMP + Diphosphate (R08733, EC 6.2.1.7). Catalysed by solute carrier family 27 (fatty acid transporter), member 5: SLC27A5 (100394591).
Step 10: (25R)-3alpha,7alpha,12alpha-Trihydroxy-5beta-cholestan-26-oyl-CoA <=> (25S)-3alpha,7alpha,12alpha-Trihydroxy-5beta-cholestan-26-oyl-CoA (R08734, EC 5.1.99.4). Catalysed by alpha-methylacyl-CoA racemase: AMACR (100393605).
Step 11: (25S)-3alpha,7alpha,12alpha-Trihydroxy-5beta-cholestan-26-oyl-CoA <=> (24E)-3alpha,7alpha,12alpha-Trihydroxy-5beta-cholest-24-enoyl-CoA. (25S)-3alpha,7alpha,12alpha-Trihydroxy-5beta-cholestan-26-oyl-CoA + Acceptor <=> (24E)-3alpha,7alpha,12alpha-Trihydroxy-5beta-cholest-24-enoyl-CoA + Reduced acceptor (R08735, EC 1.17.99.3). Catalysed by 3alpha,7alpha,12alpha-trihydroxy-5beta-cholestanoyl-CoA 24-hydroxylase: ACOX2 (100404475).
Step 12: (24E)-3alpha,7alpha,12alpha-Trihydroxy-5beta-cholest-24-enoyl-CoA <=> (24R,25R)-3alpha,7alpha,12alpha,24-Tetrahydroxy-5beta-cholestanoyl-CoA. (24R,25R)-3alpha,7alpha,12alpha,24-Tetrahydroxy-5beta-cholestanoyl-CoA <=> (24E)-3alpha,7alpha,12alpha-Trihydroxy-5beta-cholest-24-enoyl-CoA + H2O (R04813, EC 4.2.1.107). Catalysed by (3R)-3-hydroxyacyl-CoA dehydrogenase / 3a,7a,12a-trihydroxy-5b-cholest-24-enoyl-CoA hydratase / enoyl-CoA hydratase 2: HSD17B4 (100390100).
Step 13: (24R,25R)-3alpha,7alpha,12alpha,24-Tetrahydroxy-5beta-cholestanoyl-CoA <=> 3alpha,7alpha,12alpha-Trihydroxy-5beta-24-oxocholestanoyl-CoA. (24R,25R)-3alpha,7alpha,12alpha,24-Tetrahydroxy-5beta-cholestanoyl-CoA + NAD+ <=> 3alpha,7alpha,12alpha-Trihydroxy-5beta-24-oxocholestanoyl-CoA + NADH + H+ (R04812, EC 1.1.1.-). Catalysed by (3R)-3-hydroxyacyl-CoA dehydrogenase / 3a,7a,12a-trihydroxy-5b-cholest-24-enoyl-CoA hydratase / enoyl-CoA hydratase 2: HSD17B4.
Step 14: 3alpha,7alpha,12alpha-Trihydroxy-5beta-24-oxocholestanoyl-CoA <=> Choloyl-CoA. Propanoyl-CoA + Choloyl-CoA <=> CoA + 3alpha,7alpha,12alpha-Trihydroxy-5beta-24-oxocholestanoyl-CoA (R03719, EC 2.3.1.176). Catalysed by sterol carrier protein 2: SCP2 (100388218).
Step 15: Choloyl-CoA <=> Cholic acid. Choloyl-CoA + H2O <=> Cholic acid + CoA (R07296, EC 3.1.2.27). Catalysed by bile acid-CoA:amino acid N-acyltransferase: 100394190, BAAT (100396712); acyl-CoA thioesterase 8: ACOT8 (100412346).
Step 16: From the product of step 2: 7alpha-Hydroxycholest-4-en-3-one <=> 7alpha-Hydroxy-5beta-cholestan-3-one. 7alpha-Hydroxy-5beta-cholestan-3-one + NADP+ <=> 7alpha-Hydroxycholest-4-en-3-one + NADPH + H+ (R04817, EC 1.3.1.3). Catalysed by 3-oxo-5-beta-steroid 4-dehydrogenase: AKR1D1.
Step 17: 7alpha-Hydroxy-5beta-cholestan-3-one <=> 3alpha,7alpha-Dihydroxy-5beta-cholestane. 3alpha,7alpha-Dihydroxy-5beta-cholestane + NAD+ <=> 7alpha-Hydroxy-5beta-cholestan-3-one + NADH + H+ (R04818, EC 1.1.1.50). Catalysed by 3alpha-hydroxysteroid 3-dehydrogenase / chlordecone reductase: 100405255, AKR1C4. Alternatively: 3alpha,7alpha-Dihydroxy-5beta-cholestane + NADP+ <=> 7alpha-Hydroxy-5beta-cholestan-3-one + NADPH + H+ (R04819, EC 1.1.1.50). Catalysed by 3alpha-hydroxysteroid 3-dehydrogenase / chlordecone reductase: 100405255, AKR1C4.
Step 18: 3alpha,7alpha-Dihydroxy-5beta-cholestane <=> 3alpha,7alpha,26-Trihydroxy-5beta-cholestane. 3alpha,7alpha-Dihydroxy-5beta-cholestane + Oxygen + 2 H+ + 2 Reduced adrenal ferredoxin <=> 3alpha,7alpha,26-Trihydroxy-5beta-cholestane + H2O + 2 Oxidized adrenal ferredoxin (R04806, EC 1.14.15.15). Catalysed by cholestanetriol 26-monooxygenase: CYP27A1.
Step 19: 3alpha,7alpha,26-Trihydroxy-5beta-cholestane <=> 3alpha,7alpha-Dihydroxy-5beta-cholestan-26-al (R08758, EC 1.14.15.15). Catalysed by cholestanetriol 26-monooxygenase: CYP27A1.
Step 20: 3alpha,7alpha-Dihydroxy-5beta-cholestan-26-al <=> 3alpha,7alpha-Dihydroxy-5beta-cholestanate. 3alpha,7alpha-Dihydroxy-5beta-cholestan-26-al + Oxygen + 2 H+ + 2 Reduced adrenal ferredoxin <=> 3alpha,7alpha-Dihydroxy-5beta-cholestanate + H2O + 2 Oxidized adrenal ferredoxin (R08760, EC 1.14.15.15). Catalysed by cholestanetriol 26-monooxygenase: CYP27A1.
Step 21: 3alpha,7alpha-Dihydroxy-5beta-cholestanate <=> (25R)-3alpha,7alpha-Dihydroxy-5beta-cholestanoyl-CoA. 3alpha,7alpha-Dihydroxy-5beta-cholestanate + ATP + CoA <=> (25R)-3alpha,7alpha-Dihydroxy-5beta-cholestanoyl-CoA + AMP + Diphosphate (R08738, EC 6.2.1.7). Catalysed by solute carrier family 27 (fatty acid transporter), member 5: SLC27A5.
Step 22: (25R)-3alpha,7alpha-Dihydroxy-5beta-cholestanoyl-CoA <=> (25S)-3alpha,7alpha-Dihydroxy-5beta-cholestanoyl-CoA (R08739, EC 5.1.99.4). Catalysed by alpha-methylacyl-CoA racemase: AMACR.
Step 23: (25S)-3alpha,7alpha-Dihydroxy-5beta-cholestanoyl-CoA <=> (24E)-3alpha,7alpha-Dihydroxy-5beta-cholest-24-enoyl-CoA. (25S)-3alpha,7alpha-Dihydroxy-5beta-cholestanoyl-CoA + Acceptor <=> (24E)-3alpha,7alpha-Dihydroxy-5beta-cholest-24-enoyl-CoA + Reduced acceptor (R08740, EC 1.17.99.3). Catalysed by 3alpha,7alpha,12alpha-trihydroxy-5beta-cholestanoyl-CoA 24-hydroxylase: ACOX2.
Step 24: (24E)-3alpha,7alpha-Dihydroxy-5beta-cholest-24-enoyl-CoA <=> (24R,25R)-3alpha,7alpha,24-Trihydroxy-5beta-cholestanoyl-CoA. (24E)-3alpha,7alpha-Dihydroxy-5beta-cholest-24-enoyl-CoA + H2O <=> (24R,25R)-3alpha,7alpha,24-Trihydroxy-5beta-cholestanoyl-CoA (R04809, EC 4.2.1.107). Catalysed by (3R)-3-hydroxyacyl-CoA dehydrogenase / 3a,7a,12a-trihydroxy-5b-cholest-24-enoyl-CoA hydratase / enoyl-CoA hydratase 2: HSD17B4.
Step 25: (24R,25R)-3alpha,7alpha,24-Trihydroxy-5beta-cholestanoyl-CoA <=> 3alpha,7alpha-Dihydroxy-5beta-24-oxocholestanoyl-CoA. (24R,25R)-3alpha,7alpha,24-Trihydroxy-5beta-cholestanoyl-CoA + NAD+ <=> 3alpha,7alpha-Dihydroxy-5beta-24-oxocholestanoyl-CoA + NADH + H+ (R04810, EC 1.1.1.-). Catalysed by (3R)-3-hydroxyacyl-CoA dehydrogenase / 3a,7a,12a-trihydroxy-5b-cholest-24-enoyl-CoA hydratase / enoyl-CoA hydratase 2: HSD17B4.
Step 26: 3alpha,7alpha-Dihydroxy-5beta-24-oxocholestanoyl-CoA <=> Chenodeoxycholoyl-CoA. Propanoyl-CoA + Chenodeoxycholoyl-CoA <=> CoA + 3alpha,7alpha-Dihydroxy-5beta-24-oxocholestanoyl-CoA (R04811, EC 2.3.1.176). Catalysed by sterol carrier protein 2: SCP2.
Step 27: Chenodeoxycholoyl-CoA <=> Chenodeoxycholate. Chenodeoxycholate + CoA <=> Chenodeoxycholoyl-CoA + H2O (R03974, EC 3.1.2.27). Catalysed by bile acid-CoA:amino acid N-acyltransferase: 100394190, BAAT; acyl-CoA thioesterase 8: ACOT8.

[Fatty acid biosynthesis, elongation (module M00083, complete in this genome)]
Step 1: Acetyl-[acyl-carrier protein] + Malonyl-[acyl-carrier protein] <=> Acetoacetyl-[acp]. Acetyl-[acyl-carrier protein] + Malonyl-[acyl-carrier protein] <=> Acetoacetyl-[acp] + CO2 + Acyl-carrier protein (R04355, EC 2.3.1.179, 2.3.1.85). Catalysed by fatty acid synthase, animal type: FASN (100402953); 3-oxoacyl-[acyl-carrier-protein] synthase II: OXSM (100398542).
Step 2: Acetoacetyl-[acp] <=> (3R)-3-Hydroxybutanoyl-[acyl-carrier protein]. (3R)-3-Hydroxybutanoyl-[acyl-carrier protein] + NADP+ <=> Acetoacetyl-[acp] + NADPH + H+ (R04533, EC 2.3.1.85, 1.1.1.-). Catalysed by fatty acid synthase, animal type: FASN; carbonyl reductase 4 / 3-oxoacyl-[acyl-carrier protein] reductase beta subunit: CBR4 (100406542).
Step 3: (3R)-3-Hydroxybutanoyl-[acyl-carrier protein] <=> But-2-enoyl-[acyl-carrier protein]. (3R)-3-Hydroxybutanoyl-[acyl-carrier protein] <=> But-2-enoyl-[acyl-carrier protein] + H2O (R04428, EC 2.3.1.85, 4.2.1.-). Catalysed by fatty acid synthase, animal type: FASN; 3-hydroxyacyl-thioester dehydratase, animal type: HTD2 (118142769).
Step 4: But-2-enoyl-[acyl-carrier protein] <=> Butyryl-[acp]. Butyryl-[acp] + NADP+ <=> But-2-enoyl-[acyl-carrier protein] + NADPH + H+ (R04430, EC 2.3.1.85, 1.3.1.-). Catalysed by fatty acid synthase, animal type: FASN; mitochondrial enoyl-[acyl-carrier protein] reductase / trans-2-enoyl-CoA reductase: 100393592, MECR (100403337).
Step 5: Butyryl-[acp] + Malonyl-[acyl-carrier protein] <=> 3-Oxohexanoyl-[acp]. Butyryl-[acp] + Malonyl-[acyl-carrier protein] <=> 3-Oxohexanoyl-[acp] + CO2 + Acyl-carrier protein (R04952, EC 2.3.1.179, 2.3.1.85). Catalysed by fatty acid synthase, animal type: FASN; 3-oxoacyl-[acyl-carrier-protein] synthase II: OXSM.
Step 6: 3-Oxohexanoyl-[acp] <=> (3R)-3-Hydroxyhexanoyl-[acyl-carrier protein]. (3R)-3-Hydroxyhexanoyl-[acyl-carrier protein] + NADP+ <=> 3-Oxohexanoyl-[acp] + NADPH + H+ (R04953, EC 2.3.1.85, 1.1.1.-). Catalysed by fatty acid synthase, animal type: FASN; carbonyl reductase 4 / 3-oxoacyl-[acyl-carrier protein] reductase beta subunit: CBR4.
Step 7: (3R)-3-Hydroxyhexanoyl-[acyl-carrier protein] <=> trans-Hex-2-enoyl-[acp]. (3R)-3-Hydroxyhexanoyl-[acyl-carrier protein] <=> trans-Hex-2-enoyl-[acp] + H2O (R04954, EC 2.3.1.85, 4.2.1.-). Catalysed by fatty acid synthase, animal type: FASN; 3-hydroxyacyl-thioester dehydratase, animal type: HTD2.
Step 8: trans-Hex-2-enoyl-[acp] <=> Hexanoyl-[acp]. Hexanoyl-[acp] + NADP+ <=> trans-Hex-2-enoyl-[acp] + NADPH + H+ (R04956, EC 2.3.1.85, 1.3.1.-). Catalysed by fatty acid synthase, animal type: FASN; mitochondrial enoyl-[acyl-carrier protein] reductase / trans-2-enoyl-CoA reductase: 100393592, MECR.
Step 9: Hexanoyl-[acp] + Malonyl-[acyl-carrier protein] <=> 3-Oxooctanoyl-[acp]. Hexanoyl-[acp] + Malonyl-[acyl-carrier protein] <=> 3-Oxooctanoyl-[acp] + CO2 + Acyl-carrier protein (R04957, EC 2.3.1.179, 2.3.1.85). Catalysed by fatty acid synthase, animal type: FASN; 3-oxoacyl-[acyl-carrier-protein] synthase II: OXSM.
Step 10: 3-Oxooctanoyl-[acp] <=> (3R)-3-Hydroxyoctanoyl-[acyl-carrier protein]. (3R)-3-Hydroxyoctanoyl-[acyl-carrier protein] + NADP+ <=> 3-Oxooctanoyl-[acp] + NADPH + H+ (R04536, EC 2.3.1.85, 1.1.1.-). Catalysed by fatty acid synthase, animal type: FASN; carbonyl reductase 4 / 3-oxoacyl-[acyl-carrier protein] reductase beta subunit: CBR4.
Step 11: (3R)-3-Hydroxyoctanoyl-[acyl-carrier protein] <=> trans-Oct-2-enoyl-[acp]. (3R)-3-Hydroxyoctanoyl-[acyl-carrier protein] <=> trans-Oct-2-enoyl-[acp] + H2O (R04537, EC 2.3.1.85, 4.2.1.-). Catalysed by fatty acid synthase, animal type: FASN; 3-hydroxyacyl-thioester dehydratase, animal type: HTD2.
Step 12: trans-Oct-2-enoyl-[acp] <=> Octanoyl-[acp]. Octanoyl-[acp] + NADP+ <=> trans-Oct-2-enoyl-[acp] + NADPH + H+ (R04959, EC 2.3.1.85, 1.3.1.-). Catalysed by fatty acid synthase, animal type: FASN; mitochondrial enoyl-[acyl-carrier protein] reductase / trans-2-enoyl-CoA reductase: 100393592, MECR.
Step 13: Octanoyl-[acp] + Malonyl-[acyl-carrier protein] <=> 3-Oxodecanoyl-[acp]. Octanoyl-[acp] + Malonyl-[acyl-carrier protein] <=> 3-Oxodecanoyl-[acp] + CO2 + Acyl-carrier protein (R04960, EC 2.3.1.179, 2.3.1.85). Catalysed by fatty acid synthase, animal type: FASN; 3-oxoacyl-[acyl-carrier-protein] synthase II: OXSM.
Step 14: 3-Oxodecanoyl-[acp] <=> (3R)-3-Hydroxydecanoyl-[acyl-carrier protein]. (3R)-3-Hydroxydecanoyl-[acyl-carrier protein] + NADP+ <=> 3-Oxodecanoyl-[acp] + NADPH (R04534, EC 2.3.1.85, 1.1.1.-). Catalysed by fatty acid synthase, animal type: FASN; carbonyl reductase 4 / 3-oxoacyl-[acyl-carrier protein] reductase beta subunit: CBR4.
Step 15: (3R)-3-Hydroxydecanoyl-[acyl-carrier protein] <=> trans-Dec-2-enoyl-[acp]. (3R)-3-Hydroxydecanoyl-[acyl-carrier protein] <=> trans-Dec-2-enoyl-[acp] + H2O (R04535, EC 2.3.1.85, 4.2.1.-). Catalysed by fatty acid synthase, animal type: FASN; 3-hydroxyacyl-thioester dehydratase, animal type: HTD2.
Step 16: trans-Dec-2-enoyl-[acp] <=> Decanoyl-[acp]. Decanoyl-[acp] + NADP+ <=> trans-Dec-2-enoyl-[acp] + NADPH + H+ (R04962, EC 2.3.1.85, 1.3.1.-). Catalysed by fatty acid synthase, animal type: FASN; mitochondrial enoyl-[acyl-carrier protein] reductase / trans-2-enoyl-CoA reductase: 100393592, MECR.
Step 17: Decanoyl-[acp] + Malonyl-[acyl-carrier protein] <=> 3-Oxododecanoyl-[acp]. Decanoyl-[acp] + Malonyl-[acyl-carrier protein] <=> 3-Oxododecanoyl-[acp] + CO2 + Acyl-carrier protein (R04963, EC 2.3.1.179, 2.3.1.85). Catalysed by fatty acid synthase, animal type: FASN; 3-oxoacyl-[acyl-carrier-protein] synthase II: OXSM.
Step 18: 3-Oxododecanoyl-[acp] <=> (3R)-3-Hydroxydodecanoyl-[acyl-carrier protein]. (3R)-3-Hydroxydodecanoyl-[acyl-carrier protein] + NADP+ <=> 3-Oxododecanoyl-[acp] + NADPH + H+ (R04964, EC 2.3.1.85, 1.1.1.-). Catalysed by fatty acid synthase, animal type: FASN; carbonyl reductase 4 / 3-oxoacyl-[acyl-carrier protein] reductase beta subunit: CBR4.
Step 19: (3R)-3-Hydroxydodecanoyl-[acyl-carrier protein] <=> trans-Dodec-2-enoyl-[acp]. (3R)-3-Hydroxydodecanoyl-[acyl-carrier protein] <=> trans-Dodec-2-enoyl-[acp] + H2O (R04965, EC 2.3.1.85, 4.2.1.-). Catalysed by fatty acid synthase, animal type: FASN; 3-hydroxyacyl-thioester dehydratase, animal type: HTD2.
Step 20: trans-Dodec-2-enoyl-[acp] <=> Dodecanoyl-[acyl-carrier protein]. Dodecanoyl-[acyl-carrier protein] + NADP+ <=> trans-Dodec-2-enoyl-[acp] + NADPH + H+ (R04725, EC 2.3.1.85, 1.3.1.-). Catalysed by fatty acid synthase, animal type: FASN; mitochondrial enoyl-[acyl-carrier protein] reductase / trans-2-enoyl-CoA reductase: 100393592, MECR.
Step 21: Dodecanoyl-[acyl-carrier protein] + Malonyl-[acyl-carrier protein] <=> 3-Oxotetradecanoyl-[acp]. Dodecanoyl-[acyl-carrier protein] + Malonyl-[acyl-carrier protein] <=> 3-Oxotetradecanoyl-[acp] + CO2 + Acyl-carrier protein (R04726, EC 2.3.1.179, 2.3.1.85). Catalysed by fatty acid synthase, animal type: FASN; 3-oxoacyl-[acyl-carrier-protein] synthase II: OXSM.
Step 22: 3-Oxotetradecanoyl-[acp] <=> (3R)-3-Hydroxytetradecanoyl-[acyl-carrier protein]. (3R)-3-Hydroxytetradecanoyl-[acyl-carrier protein] + NADP+ <=> 3-Oxotetradecanoyl-[acp] + NADPH + H+ (R04566, EC 2.3.1.85, 1.1.1.-). Catalysed by fatty acid synthase, animal type: FASN; carbonyl reductase 4 / 3-oxoacyl-[acyl-carrier protein] reductase beta subunit: CBR4.
Step 23: (3R)-3-Hydroxytetradecanoyl-[acyl-carrier protein] <=> trans-Tetradec-2-enoyl-[acp]. (3R)-3-Hydroxytetradecanoyl-[acyl-carrier protein] <=> trans-Tetradec-2-enoyl-[acp] + H2O (R04568, EC 2.3.1.85, 4.2.1.-). Catalysed by fatty acid synthase, animal type: FASN; 3-hydroxyacyl-thioester dehydratase, animal type: HTD2.
Step 24: trans-Tetradec-2-enoyl-[acp] <=> Tetradecanoyl-[acp]. Tetradecanoyl-[acp] + NADP+ <=> trans-Tetradec-2-enoyl-[acp] + NADPH + H+ (R04967, EC 2.3.1.85, 1.3.1.-). Catalysed by fatty acid synthase, animal type: FASN; mitochondrial enoyl-[acyl-carrier protein] reductase / trans-2-enoyl-CoA reductase: 100393592, MECR.
Step 25: Tetradecanoyl-[acp] + Malonyl-[acyl-carrier protein] <=> 3-Oxohexadecanoyl-[acp]. Tetradecanoyl-[acp] + Malonyl-[acyl-carrier protein] <=> 3-Oxohexadecanoyl-[acp] + CO2 + Acyl-carrier protein (R04968, EC 2.3.1.179, 2.3.1.85). Catalysed by fatty acid synthase, animal type: FASN; 3-oxoacyl-[acyl-carrier-protein] synthase II: OXSM.
Step 26: 3-Oxohexadecanoyl-[acp] <=> (3R)-3-Hydroxypalmitoyl-[acyl-carrier protein]. (3R)-3-Hydroxypalmitoyl-[acyl-carrier protein] + NADP+ <=> 3-Oxohexadecanoyl-[acp] + NADPH + H+ (R04543, EC 2.3.1.85, 1.1.1.-). Catalysed by fatty acid synthase, animal type: FASN; carbonyl reductase 4 / 3-oxoacyl-[acyl-carrier protein] reductase beta subunit: CBR4.
Step 27: (3R)-3-Hydroxypalmitoyl-[acyl-carrier protein] <=> trans-Hexadec-2-enoyl-[acp]. (3R)-3-Hydroxypalmitoyl-[acyl-carrier protein] <=> trans-Hexadec-2-enoyl-[acp] + H2O (R04544, EC 2.3.1.85, 4.2.1.-). Catalysed by fatty acid synthase, animal type: FASN; 3-hydroxyacyl-thioester dehydratase, animal type: HTD2.
Step 28: trans-Hexadec-2-enoyl-[acp] <=> Hexadecanoyl-[acp]. Hexadecanoyl-[acp] + NADP+ <=> trans-Hexadec-2-enoyl-[acp] + NADPH + H+ (R04970, EC 2.3.1.85, 1.3.1.-). Catalysed by fatty acid synthase, animal type: FASN; mitochondrial enoyl-[acyl-carrier protein] reductase / trans-2-enoyl-CoA reductase: 100393592, MECR.

[beta-Oxidation (module M00087, complete in this genome)]
Step 1: Palmitoyl-CoA <=> trans-Hexadec-2-enoyl-CoA. Palmitoyl-CoA + FAD <=> trans-Hexadec-2-enoyl-CoA + FADH2 (R01279, EC 1.3.3.6, 1.3.8.7, 1.3.8.8, 1.3.8.9). Catalysed by acyl-CoA oxidase: ACOX3 (100394823), ACOX1 (100401745); acyl-CoA dehydrogenase: ACADM (100391471); long-chain-acyl-CoA dehydrogenase: ACADL (100414283); very long chain acyl-CoA dehydrogenase: ACADVL (100399197).
Step 2: trans-Hexadec-2-enoyl-CoA <=> (S)-3-Hydroxyhexadecanoyl-CoA. (S)-3-Hydroxyhexadecanoyl-CoA <=> trans-Hexadec-2-enoyl-CoA + H2O (R04738, EC 4.2.1.17). Catalysed by enoyl-CoA hydratase: ECHS1 (100390793); enoyl-CoA hydratase / 3-hydroxyacyl-CoA dehydrogenase / 3,2-trans-enoyl-CoA isomerase: EHHADH (100395397); enoyl-CoA hydratase / long-chain 3-hydroxyacyl-CoA dehydrogenase: HADHA (100390439).
Step 3: (S)-3-Hydroxyhexadecanoyl-CoA <=> 3-Oxopalmitoyl-CoA. (S)-3-Hydroxyhexadecanoyl-CoA + NAD+ <=> 3-Oxopalmitoyl-CoA + NADH + H+ (R04737, EC 1.1.1.211, 1.1.1.35). Catalysed by 3-hydroxyacyl-CoA dehydrogenase: HADH (100400121); enoyl-CoA hydratase / 3-hydroxyacyl-CoA dehydrogenase / 3,2-trans-enoyl-CoA isomerase: EHHADH; enoyl-CoA hydratase / long-chain 3-hydroxyacyl-CoA dehydrogenase: HADHA.
Step 4: 3-Oxopalmitoyl-CoA <=> Tetradecanoyl-CoA + Acetyl-CoA. Tetradecanoyl-CoA + Acetyl-CoA <=> CoA + 3-Oxopalmitoyl-CoA (R03991, EC 2.3.1.16). Catalysed by acetyl-CoA acyltransferase 2: ACAA2 (100402284); acetyl-CoA acyltransferase: HADHB (100393472); acetyl-CoA acyltransferase 1: 100391255, ACAA1 (100412554).
Step 5: Tetradecanoyl-CoA <=> trans-Tetradec-2-enoyl-CoA. Tetradecanoyl-CoA + FAD <=> trans-Tetradec-2-enoyl-CoA + FADH2 (R03990, EC 1.3.3.6, 1.3.8.7, 1.3.8.8, 1.3.8.9). Catalysed by acyl-CoA oxidase: ACOX3, ACOX1; acyl-CoA dehydrogenase: ACADM; long-chain-acyl-CoA dehydrogenase: ACADL; very long chain acyl-CoA dehydrogenase: ACADVL.
Step 6: trans-Tetradec-2-enoyl-CoA <=> (S)-3-Hydroxytetradecanoyl-CoA. (S)-3-Hydroxytetradecanoyl-CoA <=> trans-Tetradec-2-enoyl-CoA + H2O (R04740, EC 4.2.1.17). Catalysed by enoyl-CoA hydratase: ECHS1; enoyl-CoA hydratase / 3-hydroxyacyl-CoA dehydrogenase / 3,2-trans-enoyl-CoA isomerase: EHHADH; enoyl-CoA hydratase / long-chain 3-hydroxyacyl-CoA dehydrogenase: HADHA.
Step 7: (S)-3-Hydroxytetradecanoyl-CoA <=> 3-Oxotetradecanoyl-CoA. (S)-3-Hydroxytetradecanoyl-CoA + NAD+ <=> 3-Oxotetradecanoyl-CoA + NADH (R04739, EC 1.1.1.211, 1.1.1.35). Catalysed by 3-hydroxyacyl-CoA dehydrogenase: HADH; enoyl-CoA hydratase / 3-hydroxyacyl-CoA dehydrogenase / 3,2-trans-enoyl-CoA isomerase: EHHADH; enoyl-CoA hydratase / long-chain 3-hydroxyacyl-CoA dehydrogenase: HADHA.
Step 8: 3-Oxotetradecanoyl-CoA <=> Lauroyl-CoA + Acetyl-CoA. Lauroyl-CoA + Acetyl-CoA <=> CoA + 3-Oxotetradecanoyl-CoA (R03858, EC 2.3.1.16). Catalysed by acetyl-CoA acyltransferase 2: ACAA2; acetyl-CoA acyltransferase: HADHB; acetyl-CoA acyltransferase 1: 100391255, ACAA1.
Step 9: Lauroyl-CoA <=> 2-trans-Dodecenoyl-CoA. Lauroyl-CoA + FAD <=> 2-trans-Dodecenoyl-CoA + FADH2 (R03857, EC 1.3.3.6, 1.3.8.7, 1.3.8.8). Catalysed by acyl-CoA oxidase: ACOX3, ACOX1; acyl-CoA dehydrogenase: ACADM; long-chain-acyl-CoA dehydrogenase: ACADL.
Step 10: 2-trans-Dodecenoyl-CoA <=> (S)-3-Hydroxydodecanoyl-CoA. (S)-3-Hydroxydodecanoyl-CoA <=> 2-trans-Dodecenoyl-CoA + H2O (R04170, EC 4.2.1.17). Catalysed by enoyl-CoA hydratase: ECHS1; enoyl-CoA hydratase / 3-hydroxyacyl-CoA dehydrogenase / 3,2-trans-enoyl-CoA isomerase: EHHADH; enoyl-CoA hydratase / long-chain 3-hydroxyacyl-CoA dehydrogenase: HADHA.
Step 11: (S)-3-Hydroxydodecanoyl-CoA <=> 3-Oxododecanoyl-CoA. (S)-3-Hydroxydodecanoyl-CoA + NAD+ <=> 3-Oxododecanoyl-CoA + NADH + H+ (R04741, EC 1.1.1.211, 1.1.1.35). Catalysed by 3-hydroxyacyl-CoA dehydrogenase: HADH; enoyl-CoA hydratase / 3-hydroxyacyl-CoA dehydrogenase / 3,2-trans-enoyl-CoA isomerase: EHHADH; enoyl-CoA hydratase / long-chain 3-hydroxyacyl-CoA dehydrogenase: HADHA.
Step 12: 3-Oxododecanoyl-CoA <=> Decanoyl-CoA + Acetyl-CoA. Decanoyl-CoA + Acetyl-CoA <=> CoA + 3-Oxododecanoyl-CoA (R04742, EC 2.3.1.16). Catalysed by acetyl-CoA acyltransferase 2: ACAA2; acetyl-CoA acyltransferase: HADHB; acetyl-CoA acyltransferase 1: 100391255, ACAA1.
Step 13: Decanoyl-CoA <=> trans-Dec-2-enoyl-CoA. Decanoyl-CoA + FAD <=> trans-Dec-2-enoyl-CoA + FADH2 (R04754, EC 1.3.3.6, 1.3.8.7, 1.3.8.8). Catalysed by acyl-CoA oxidase: ACOX3, ACOX1; acyl-CoA dehydrogenase: ACADM; long-chain-acyl-CoA dehydrogenase: ACADL.
Step 14: trans-Dec-2-enoyl-CoA <=> (S)-Hydroxydecanoyl-CoA. (S)-Hydroxydecanoyl-CoA <=> trans-Dec-2-enoyl-CoA + H2O (R04744, EC 4.2.1.17). Catalysed by enoyl-CoA hydratase: ECHS1; enoyl-CoA hydratase / 3-hydroxyacyl-CoA dehydrogenase / 3,2-trans-enoyl-CoA isomerase: EHHADH; enoyl-CoA hydratase / long-chain 3-hydroxyacyl-CoA dehydrogenase: HADHA.
Step 15: (S)-Hydroxydecanoyl-CoA <=> 3-Oxodecanoyl-CoA. (S)-Hydroxydecanoyl-CoA + NAD+ <=> 3-Oxodecanoyl-CoA + NADH + H+ (R04743, EC 1.1.1.211, 1.1.1.35). Catalysed by 3-hydroxyacyl-CoA dehydrogenase: HADH; enoyl-CoA hydratase / 3-hydroxyacyl-CoA dehydrogenase / 3,2-trans-enoyl-CoA isomerase: EHHADH; enoyl-CoA hydratase / long-chain 3-hydroxyacyl-CoA dehydrogenase: HADHA.
Step 16: 3-Oxodecanoyl-CoA <=> Octanoyl-CoA + Acetyl-CoA. Octanoyl-CoA + Acetyl-CoA <=> CoA + 3-Oxodecanoyl-CoA (R03778, EC 2.3.1.16). Catalysed by acetyl-CoA acyltransferase 2: ACAA2; acetyl-CoA acyltransferase: HADHB; acetyl-CoA acyltransferase 1: 100391255, ACAA1.
Step 17: Octanoyl-CoA <=> trans-Oct-2-enoyl-CoA. Octanoyl-CoA + FAD <=> trans-Oct-2-enoyl-CoA + FADH2 (R03777, EC 1.3.3.6, 1.3.8.7, 1.3.8.8). Catalysed by acyl-CoA oxidase: ACOX3, ACOX1; acyl-CoA dehydrogenase: ACADM; long-chain-acyl-CoA dehydrogenase: ACADL.
Step 18: trans-Oct-2-enoyl-CoA <=> (S)-3-Hydroxyoctanoyl-CoA. (S)-3-Hydroxyoctanoyl-CoA <=> trans-Oct-2-enoyl-CoA + H2O (R04746, EC 4.2.1.17). Catalysed by enoyl-CoA hydratase: ECHS1; enoyl-CoA hydratase / 3-hydroxyacyl-CoA dehydrogenase / 3,2-trans-enoyl-CoA isomerase: EHHADH; enoyl-CoA hydratase / long-chain 3-hydroxyacyl-CoA dehydrogenase: HADHA.
Step 19: (S)-3-Hydroxyoctanoyl-CoA <=> 3-Oxooctanoyl-CoA. (S)-3-Hydroxyoctanoyl-CoA + NAD+ <=> 3-Oxooctanoyl-CoA + NADH + H+ (R04745, EC 1.1.1.211, 1.1.1.35). Catalysed by 3-hydroxyacyl-CoA dehydrogenase: HADH; enoyl-CoA hydratase / 3-hydroxyacyl-CoA dehydrogenase / 3,2-trans-enoyl-CoA isomerase: EHHADH; enoyl-CoA hydratase / long-chain 3-hydroxyacyl-CoA dehydrogenase: HADHA.
Step 20: 3-Oxooctanoyl-CoA <=> Hexanoyl-CoA + Acetyl-CoA. Hexanoyl-CoA + Acetyl-CoA <=> CoA + 3-Oxooctanoyl-CoA (R04747, EC 2.3.1.16). Catalysed by acetyl-CoA acyltransferase 2: ACAA2; acetyl-CoA acyltransferase: HADHB; acetyl-CoA acyltransferase 1: 100391255, ACAA1.
Step 21: Hexanoyl-CoA <=> trans-Hex-2-enoyl-CoA. Hexanoyl-CoA + FAD <=> trans-Hex-2-enoyl-CoA + FADH2 (R04751, EC 1.3.3.6, 1.3.8.1, 1.3.8.5, 1.3.8.7, 1.3.8.8). Catalysed by acyl-CoA oxidase: ACOX3, ACOX1; butyryl-CoA dehydrogenase: ACADS (100387870); acyl-CoA dehydrogenase: ACADM; long-chain-acyl-CoA dehydrogenase: ACADL; short-chain 2-methylacyl-CoA dehydrogenase: ACADSB (100396089).
Step 22: trans-Hex-2-enoyl-CoA <=> (S)-Hydroxyhexanoyl-CoA. (S)-Hydroxyhexanoyl-CoA <=> trans-Hex-2-enoyl-CoA + H2O (R04749, EC 4.2.1.17). Catalysed by enoyl-CoA hydratase: ECHS1; enoyl-CoA hydratase / 3-hydroxyacyl-CoA dehydrogenase / 3,2-trans-enoyl-CoA isomerase: EHHADH; enoyl-CoA hydratase / long-chain 3-hydroxyacyl-CoA dehydrogenase: HADHA.
Step 23: (S)-Hydroxyhexanoyl-CoA <=> 3-Oxohexanoyl-CoA. (S)-Hydroxyhexanoyl-CoA + NAD+ <=> 3-Oxohexanoyl-CoA + NADH + H+ (R04748, EC 1.1.1.211, 1.1.1.35). Catalysed by 3-hydroxyacyl-CoA dehydrogenase: HADH; enoyl-CoA hydratase / 3-hydroxyacyl-CoA dehydrogenase / 3,2-trans-enoyl-CoA isomerase: EHHADH; enoyl-CoA hydratase / long-chain 3-hydroxyacyl-CoA dehydrogenase: HADHA.
Step 24: 3-Oxohexanoyl-CoA <=> Butanoyl-CoA + Acetyl-CoA. Acetyl-CoA + Butanoyl-CoA <=> CoA + 3-Oxohexanoyl-CoA (R01177, EC 2.3.1.16, 2.3.1.9). Catalysed by acetyl-CoA C-acetyltransferase: ACAT1 (100389935), ACAT2 (100410799); acetyl-CoA acyltransferase 2: ACAA2; acetyl-CoA acyltransferase: HADHB; acetyl-CoA acyltransferase 1: 100391255, ACAA1.
Step 25: Butanoyl-CoA <=> Crotonoyl-CoA. Butanoyl-CoA + FAD <=> FADH2 + Crotonoyl-CoA (R01175, EC 1.3.3.6, 1.3.8.1, 1.3.8.7). Catalysed by acyl-CoA oxidase: ACOX3, ACOX1; butyryl-CoA dehydrogenase: ACADS; acyl-CoA dehydrogenase: ACADM; short-chain 2-methylacyl-CoA dehydrogenase: ACADSB.
Step 26: Crotonoyl-CoA <=> (S)-3-Hydroxybutanoyl-CoA. (S)-3-Hydroxybutanoyl-CoA <=> Crotonoyl-CoA + H2O (R03026, EC 4.2.1.17). Catalysed by enoyl-CoA hydratase: ECHS1; enoyl-CoA hydratase / 3-hydroxyacyl-CoA dehydrogenase / 3,2-trans-enoyl-CoA isomerase: EHHADH; enoyl-CoA hydratase / long-chain 3-hydroxyacyl-CoA dehydrogenase: HADHA.
Step 27: (S)-3-Hydroxybutanoyl-CoA <=> Acetoacetyl-CoA. (S)-3-Hydroxybutanoyl-CoA + NAD+ <=> Acetoacetyl-CoA + NADH + H+ (R01975, EC 1.1.1.35). Catalysed by 3-hydroxyacyl-CoA dehydrogenase: HADH; enoyl-CoA hydratase / 3-hydroxyacyl-CoA dehydrogenase / 3,2-trans-enoyl-CoA isomerase: EHHADH.
Step 28: Acetoacetyl-CoA <=> Acetyl-CoA. 2 Acetyl-CoA <=> CoA + Acetoacetyl-CoA (R00238, EC 2.3.1.16, 2.3.1.9). Catalysed by acetyl-CoA C-acetyltransferase: ACAT1, ACAT2; acetyl-CoA acyltransferase 2: ACAA2; acetyl-CoA acyltransferase: HADHB; acetyl-CoA acyltransferase 1: 100391255, ACAA1.

[Fatty acid elongation in mitochondria (module M00085, complete in this genome)]
Step 1: Acyl-CoA + Acetyl-CoA => 3-Oxoacyl-CoA. Acyl-CoA + Acetyl-CoA <=> CoA + 3-Oxoacyl-CoA (R00391, EC 2.3.1.16). Catalysed by acetyl-CoA acyltransferase 2: ACAA2; acetyl-CoA acyltransferase: HADHB.
Step 2: 3-Oxoacyl-CoA => (3S)-3-Hydroxyacyl-CoA. (3S)-3-Hydroxyacyl-CoA + NAD+ <=> 3-Oxoacyl-CoA + NADH + H+ (R01778, EC 1.1.1.211, 1.1.1.35). Catalysed by 3-hydroxyacyl-CoA dehydrogenase: HADH; enoyl-CoA hydratase / long-chain 3-hydroxyacyl-CoA dehydrogenase: HADHA.
Step 3: (3S)-3-Hydroxyacyl-CoA => trans-2,3-Dehydroacyl-CoA. (3S)-3-Hydroxyacyl-CoA <=> trans-2,3-Dehydroacyl-CoA + H2O (R02685, EC 4.2.1.17). Catalysed by enoyl-CoA hydratase: ECHS1; enoyl-CoA hydratase / long-chain 3-hydroxyacyl-CoA dehydrogenase: HADHA.
Step 4: trans-2,3-Dehydroacyl-CoA => Acyl-CoA. Acyl-CoA + NADP+ <=> trans-2,3-Dehydroacyl-CoA + NADPH + H+ (R07162, EC 1.3.1.38). Catalysed by mitochondrial enoyl-[acyl-carrier protein] reductase / trans-2-enoyl-CoA reductase: 100393592, MECR.
Step 5: From the substrate of step 1: Butanoyl-CoA + Acetyl-CoA <=> 3-Oxohexanoyl-CoA. Reaction R01177 (ACAT1, ACAT2, ACAA2, HADHB, 100391255, ACAA1), as in step 24 of module M00087.
Step 6: 3-Oxohexanoyl-CoA <=> (S)-Hydroxyhexanoyl-CoA. Reaction R04748 (HADH, EHHADH, HADHA), as in step 23 of module M00087.
Step 7: (S)-Hydroxyhexanoyl-CoA <=> trans-Hex-2-enoyl-CoA. Reaction R04749 (ECHS1, EHHADH, HADHA), as in step 22 of module M00087.
Step 8: trans-Hex-2-enoyl-CoA <=> Hexanoyl-CoA. trans-Hex-2-enoyl-CoA + NADPH + H+ <=> Hexanoyl-CoA + NADP+ (R06985, EC 1.3.1.38). Catalysed by mitochondrial enoyl-[acyl-carrier protein] reductase / trans-2-enoyl-CoA reductase: 100393592, MECR.
Step 9: Hexanoyl-CoA + Acetyl-CoA <=> 3-Oxooctanoyl-CoA. Reaction R04747 (ACAA2, HADHB, 100391255, ACAA1), as in step 20 of module M00087.
Step 10: 3-Oxooctanoyl-CoA <=> (S)-3-Hydroxyoctanoyl-CoA. Reaction R04745 (HADH, EHHADH, HADHA), as in step 19 of module M00087.
